Arginine and proline metabolism in Escherichia coli str. K-12 substr. MG1655
Subsystem of iML1515 merged with rp_004_0005 (brsynth/dAMN-main-release), a genome-scale metabolic model of Escherichia coli str. K-12 substr. MG1655. It holds 44 reactions and 41 genes.
The model file names no subsystems; reactions are grouped by the subsystem or pathway that their identifiers have in BiGG, VMH, KEGG or MetaCyc, so a group may be only a fragment of its pathway.

1. Adenosylmethionine decarboxylase, EC 4.1.1.50
   S-Adenosyl-L-methionine + H+ -> S-Adenosylmethioninamine + CO2  (cytosol)
   Genes: speD

2. Spermidine synthase, EC 2.5.1.16
   S-Adenosylmethioninamine + Putrescine -> 5-Methylthioadenosine + H+ + Spermidine  (cytosol)
   Genes: speE

3. Methylthioadenosine nucleosidase, EC 3.2.2.9, 3.2.2.16
   5-Methylthioadenosine + H2O -> 5-Methylthio-D-ribose + Adenine  (cytosol)
   Genes: mtn

4. Glutathionylspermidine synthetase, EC 6.3.1.8, 6.3.1.9
   ATP + Reduced glutathione + Spermidine -> ADP + Glutathionylspermidine + H+ + Phosphate  (cytosol)
   Genes: gss

5. Glutathionylspermidine amidase, EC 3.5.1.-, 3.5.1.78
   Glutathionylspermidine + H2O -> Reduced glutathione + Spermidine  (cytosol)
   Genes: gss

6. Spermidine acetyltransferase, EC 2.3.1.57
   Acetyl-CoA + Spermidine -> N1-Acetylspermidine + CoA + H+  (cytosol)
   Genes: speG

7. Spermidine acetyltransferase (N8), EC 2.6.1.29, 2.3.1.57
   Acetyl-CoA + Spermidine -> CoA + H+ + N8-Acetylspermidine  (cytosol)
   Genes: speG

8. Aminopropylcadaverine synthase, EC 2.5.1.16
   1,5-Diaminopentane + S-Adenosylmethioninamine -> 5-Methylthioadenosine + H+ + N-3-aminopropyl-1,5-diaminopentane  (cytosol)
   Genes: speE

9. Carbamoyl-phosphate synthase (glutamine-hydrolysing), EC 6.3.5.5
   2 ATP + L-Glutamine + H2O + Bicarbonate -> 2 ADP + Carbamoyl phosphate + L-Glutamate + 2 H+ + Phosphate  (cytosol)
   Genes: carA and carB

10. Ornithine carbamoyltransferase, EC 2.1.3.3
   Carbamoyl phosphate + Ornithine -> L-Citrulline + H+ + Phosphate  (cytosol)
   Genes: argI or argF

11. Argininosuccinate synthase, EC 6.3.4.5
   L-Aspartate + ATP + L-Citrulline -> AMP + N(omega)-(L-Arginino)succinate + H+ + Diphosphate  (cytosol)
   Genes: argG

12. Argininosuccinate lyase, EC 4.3.2.1
   N(omega)-(L-Arginino)succinate -> L-Arginine + Fumarate  (cytosol)
   Genes: argH

13. Arginine decarboxylase, EC 4.1.1.19
   L-Arginine + H+ -> Agmatine + CO2  (cytosol)
   Genes: adiA

14. Agmatinase, EC 3.5.3.11
   Agmatine + H2O -> Putrescine + Urea  (cytosol)
   Genes: speB

15. Putrescine Transaminase, EC 2.6.1.29, 2.6.1.82
   2-Oxoglutarate + Putrescine -> 4-Aminobutanal + L-Glutamate  (cytosol)
   Genes: patA

16. Aminobutyraldehyde dehydrogenase, EC 1.2.1.19, 1.2.1.3, 1.2.1.-
   4-Aminobutanal + H2O + NAD+ -> 4-Aminobutanoate + 2 H+ + NADH  (cytosol)
   Genes: patD

17. 4-aminobutyrate transaminase, EC 2.6.1.19
   4-Aminobutanoate + 2-Oxoglutarate -> L-Glutamate + Succinic semialdehyde  (cytosol)
   Genes: gabT or puuE

18. Glutamate 5-kinase, EC 2.7.2.11
   ATP + L-Glutamate -> ADP + L-Glutamate 5-phosphate  (cytosol)
   Genes: proB

19. Glutamate-5-semialdehyde dehydrogenase, EC 1.2.1.41
   L-Glutamate 5-phosphate + H+ + NADPH -> L-Glutamate 5-semialdehyde + NADP+ + Phosphate  (cytosol)
   Genes: proA

20. L-glutamate 5-semialdehyde dehydratase (spontaneous)
   L-Glutamate 5-semialdehyde -> 1-Pyrroline-5-carboxylate + H2O + H+  (cytosol)
   Genes: none (spontaneous)

21. 1-pyrroline-5-carboxylate dehydrogenase, EC 1.5.1.12, 1.2.1.88
   1-Pyrroline-5-carboxylate + 2 H2O + NAD+ -> L-Glutamate + H+ + NADH  (cytosol)
   Genes: putA

22. N-acetylglutamate synthase, EC 2.3.1.1
   Acetyl-CoA + L-Glutamate -> N-Acetyl-L-glutamate + CoA + H+  (cytosol)
   Genes: argA

23. Acetylglutamate kinase, EC 2.7.2.8
   N-Acetyl-L-glutamate + ATP -> N-Acetyl-L-glutamyl 5-phosphate + ADP  (cytosol)
   Genes: argB

24. N-acetyl-g-glutamyl-phosphate reductase, EC 1.2.1.38
   N-Acetyl-L-glutamyl 5-phosphate + H+ + NADPH -> N-Acetyl-L-glutamate 5-semialdehyde + NADP+ + Phosphate  (cytosol)

25. N-acetyl-g-glutamyl-phosphate reductase, EC 1.2.1.38
   N-Acetyl-L-glutamate 5-semialdehyde + NADP+ + Phosphate -> N-Acetyl-L-glutamyl 5-phosphate + H+ + NADPH  (cytosol)
   Genes: argC

26. Acetylornithine transaminase, EC 2.6.1.11
   N-Acetyl-L-glutamate 5-semialdehyde + L-Glutamate -> N2-Acetyl-L-ornithine + 2-Oxoglutarate  (cytosol)

27. Acetylornithine deacetylase, EC 3.5.1.16, 3.5.1.14
   N2-Acetyl-L-ornithine + H2O -> Acetate + Ornithine  (cytosol)
   Genes: argE

28. Ornithine Decarboxylase, EC 4.1.1.17
   H+ + Ornithine -> CO2 + Putrescine  (cytosol)
   Genes: speC or speF

29. Acetylornithine transaminase, EC 2.6.1.11
   N2-Acetyl-L-ornithine + 2-Oxoglutarate -> N-Acetyl-L-glutamate 5-semialdehyde + L-Glutamate  (cytosol)
   Genes: astC or argD or gabT or puuE

30. Succinylornithine transaminase, EC 2.6.1.81
   2-Oxoglutarate + N2-Succinyl-L-ornithine -> L-Glutamate + N2-Succinyl-L-glutamate 5-semialdehyde  (cytosol)
   Genes: astC

31. Succinylglutamic semialdehyde dehydrogenase, EC 1.2.1.71
   H2O + NAD+ + N2-Succinyl-L-glutamate 5-semialdehyde -> 2 H+ + NADH + N2-Succinyl-L-glutamate  (cytosol)
   Genes: astD

32. Succinylglutamate desuccinylase, EC 3.5.1.96
   H2O + N2-Succinyl-L-glutamate -> L-Glutamate + Succinate  (cytosol)
   Genes: astE

33. Pyrroline-5-carboxylate reductase, EC 1.5.1.2
   1-Pyrroline-5-carboxylate + 2 H+ + NADPH -> NADP+ + L-Proline  (cytosol)
   Genes: proC

34. Proline dehydrogenase (q8)
   L-Proline + Ubiquinone-8 -> 1-Pyrroline-5-carboxylate + H+ + Ubiquinol-8  (cytosol)
   Genes: putA

35. Succinate-semialdehyde dehydrogenase (NAD), EC 1.2.1.16, 1.2.1.24
   H2O + NAD+ + Succinic semialdehyde -> 2 H+ + NADH + Succinate  (cytosol)
   Genes: sad

36. Succinate-semialdehyde dehydrogenase (NADP), EC 1.2.1.79, 1.2.1.16
   H2O + NADP+ + Succinic semialdehyde -> 2 H+ + NADPH + Succinate  (cytosol)
   Genes: sad or gabD

37. Gamma-hydroxybutyrate dehydrogenase (NADH), EC 1.1.1.61
   H+ + NADH + Succinic semialdehyde -> Gamma-hydroxybutyrate + NAD+  (cytosol)
   Genes: yihU

38. Gamma-hydroxybutyrate dehydrogenase (NADH), EC 1.1.1.61
   Gamma-hydroxybutyrate + NAD+ -> H+ + NADH + Succinic semialdehyde  (cytosol)

39. Arginine succinyltransferase, EC 2.3.1.109
   L-Arginine + Succinyl-CoA -> CoA + H+ + N2-Succinyl-L-arginine  (cytosol)
   Genes: astA

40. Succinylarginine dihydrolase, EC 3.5.3.23
   2 H2O + 2 H+ + N2-Succinyl-L-arginine -> CO2 + 2 Ammonium + N2-Succinyl-L-ornithine  (cytosol)
   Genes: astB

41. Argininosuccinate lyase, EC 4.3.2.1
   L-Arginine + Fumarate -> N(omega)-(L-Arginino)succinate  (cytosol)

42. Ornithine carbamoyltransferase, EC 2.1.3.3
   L-Citrulline + H+ + Phosphate -> Carbamoyl phosphate + Ornithine  (cytosol)

43. Arginine decarboxylase, EC 4.1.1.19
   L-Arginine + H+ -> Agmatine + CO2  (periplasm)
   Genes: speA

44. Aminopeptidase (pro-gly)
   H2O + L-Prolinylglycine -> Glycine + L-Proline  (cytosol)
   Genes: pepB or pepN or pepA or pepD